EMBL GEMs Bifidobacterium asteroides PRL2011: Murein Recycling
Organism: Bifidobacterium asteroides PRL2011
13 reactions and 1 gene.
The model file names no subsystems; reactions are grouped by the subsystem or pathway that their identifiers have in BiGG, VMH, KEGG or MetaCyc, so a group may be only a fragment of its pathway.

- H2O + Two disacharide linked murein units, pentapeptide crosslinked tetrapeptide (A2pm->D-ala) (middle of chain) → Two linked disacharide pentapeptide and tetrapeptide murein units (uncrosslinked, middle of chain) in the periplasm. Murein D,D-endopeptidase (murein5px4p) (periplasm), encoded by WP_015022257.1.
- H2O + Three disacharide linked murein units (tetrapeptide crosslinked tetrapeptide (A2pm->D-ala) & tetrapeptide corsslinked tetrapeptide (A2pm->D-ala)) (middle of chain) → Three disacharide linked murein units (tetrapeptide crosslinked tetrapeptide (A2pm->D-ala), one uncrosslinked tetrapaptide) (middle of chain) in the periplasm. Murein D,D-endopeptidase (murein4px4px4p) (periplasm), encoded by WP_015022257.1.
- Three disacharide linked murein units (tetrapeptide crosslinked tetrapeptide (A2pm->D-ala), one uncrosslinked tetrapaptide) (middle of chain) → N-Acetyl-D-glucosamine(anhydrous)N-Acetylmuramyl-tetrapeptide + Two disacharide linked murein units, tetrapeptide corsslinked tetrapeptide (A2pm->D-ala) (middle of chain) in the periplasm. Murein lytic transglycosylase (murein4px4p4p) (periplasm), no gene assigned.
- N-Acetyl-D-glucosamine(anhydrous)N-Acetylmuramyl-tetrapeptide + H2O → L-alanine-D-glutamate-meso-2,6-diaminoheptanedioate-D-alanine + N-Acetyl-D-glucosamine(anhydrous)N-Acetylmuramic acid in the periplasm. N-Acetyl-D-glucosamine(anhydrous)N-Acetylmuramyl-tetrapeptide amidase (periplasm), no gene assigned.
- N-Acetyl-D-glucosamine(anhydrous)N-Acetylmuramyl-tetrapeptide [periplasm] + H+ [periplasm] → N-Acetyl-D-glucosamine(anhydrous)N-Acetylmuramyl-tetrapeptide [cytosol] + H+ [cytosol]. GlcNAc-anhMurNAc tetrapeptide transport in via proton symport (periplasm), no gene assigned.
- N-Acetyl-D-glucosamine(anhydrous)N-Acetylmuramyl-tetrapeptide + H2O → N-Acetyl-D-glucosamine + 1,6-anhydrous-N-Acetylmuramyl-tetrapeptide in the cytosol. N-Acetyl-D-glucosamine(anhydrous)N-Acetylmuramyl-tetrapeptide beta -1,4-N-acetylglucosaminidase, no gene assigned.
- N-Acetyl-D-glucosamine + ATP → N-Acetyl-D-glucosamine 6-phosphate + ADP + H+ in the cytosol. N-acetylglucosamine kinase (EC 2.7.1.59), no gene assigned.
- 1,6-anhydrous-N-Acetylmuramyl-tetrapeptide + H2O → D-Alanine + 1,6-anhydrous-N-Acetylmuramyl-tripeptide in the cytosol. Anhydrous-N-Acetylmuramyl-tetrapeptide L,D-carboxypeptidase, no gene assigned.
- 1,6-anhydrous-N-Acetylmuramyl-tripeptide + H2O → L-alanine-D-glutamate-meso-2,6-diaminoheptanedioate + 1,6-anhydrous-N-Acetylmuramate in the cytosol. Anhydrous-N-Acetylmuramyl-tripeptide amidase, no gene assigned.
- L-alanine-D-glutamate-meso-2,6-diaminoheptanedioate + ATP + UDP-N-acetylmuramate → ADP + H+ + Phosphate + UDP-N-acetylmuramoyl-L-alanyl-D-gamma-glutamyl-meso-2,6-diaminopimelate in the cytosol. UDP-N-acetylmuramate:L-alanyl-gamma-D-glutamyl-meso-diaminopimelate ligase, no gene assigned.
- 1,6-anhydrous-N-Acetylmuramate + ATP + H2O → N-acetylmuramate 6-phosphate + ADP + H+ in the cytosol. 1,6-anhydrous-N-Acetylmuramate kinase, no gene assigned.
- H2O + Two disacharide linked murein units, tetrapeptide corsslinked tetrapeptide (A2pm->D-ala) (middle of chain) → Two linked disacharide tetrapeptide murein units (uncrosslinked, middle of chain) in the periplasm. Murein D,D-endopeptidase (murein4px4p) (periplasm), encoded by WP_015022257.1.
- Two linked disacharide tetrapeptide murein units (uncrosslinked, middle of chain) → 2 N-Acetyl-D-glucosamine(anhydrous)N-Acetylmuramyl-tetrapeptide in the periplasm. Murein lytic transglycosylase (murein4p4p) (periplasm), no gene assigned.